Thiamine metabolism in Pseudomonas fluorescens (strain Pf-5 / ATCC BAA-477)
Subsystem of Path2Models BMID000000140239, a genome-scale metabolic model of Pseudomonas fluorescens (strain Pf-5 / ATCC BAA-477). It holds 10 reactions and 9 genes.
The model assigns no subsystems; reactions are grouped by the KEGG pathway of their KEGG reaction, so a group may be only a fragment of its pathway. Arrows are two-way because the pipeline did not curate directions.

1. glycine oxidase (MNXR17317_i), EC 1.4.3.19
   2-iminoacetate <-> glycine  (intracellular)
   Genes: PFL_5310

2. L-cysteine:[ThiI] sulfurtransferase (MNXR48815_i), EC 2.8.1.7
   L-cysteine zwitterion + [Enzyme]-cysteine <-> L-alanine zwitterion + [Enzyme]-S-sulfanylcysteine  (intracellular)
   Genes: PFL_4152 or PFL_4965

3. R07461 (MNXR17315_i)
   [Enzyme]-S-sulfanylcysteine + C15813 <-> C15814  (intracellular)
   Genes: PFL_0387

4. ATP:4-amino-2-methyl-5-phosphomethylpyrimidine phosphotransferase (MNXR55840_i), EC 2.7.4.7
   2-Methyl-4-amino-5-hydroxymethylpyrimidine diphosphate + ADP <-> ATP + 4-amino-2-methyl-5-phosphonatomethylpyrimidine(2-)  (intracellular)
   Genes: PFL_5427

5. ATP:4-amino-5-hydroxymethyl-2-methylpyrimidine 5-phosphotransferase (MNXR2985_i), EC 2.7.1.49
   H(+) + ADP + 4-amino-2-methyl-5-phosphonatomethylpyrimidine(2-) <-> ATP + 4-amino-5-hydroxymethyl-2-methylpyrimidine  (intracellular)
   Genes: PFL_5427

6. R03472 (MNXR15334_i)
   4-amino-5-hydroxymethyl-2-methylpyrimidine <-> 5-amino-1-(5-phosphonato-D-ribosyl)imidazol-3-ium  (intracellular)
   Genes: PFL_0538

7. 2-methyl-4-amino-5-hydroxymethylpyrimidine-diphosphate:4-methyl-5-(2-phosphoethyl)-thiazole 2-methyl-4-aminopyridine-5-methenyltransferase (MNXR55960_i), EC 2.5.1.3
   H(+) + 2-Methyl-4-amino-5-hydroxymethylpyrimidine diphosphate + 4-methyl-5-(2-phosphonatooxyethyl)thiazole(2-) <-> diphosphate(3-) + thiamine(1+) monophosphate(2-)  (intracellular)
   Genes: PFL_5428

8. ATP:thiamin-phosphate phosphotransferase (MNXR55959_i), EC 2.7.4.16
   ATP + thiamine(1+) monophosphate(2-) <-> ADP + Thiamine diphosphate  (intracellular)
   Genes: PFL_5517

9. Thiamin diphosphate phosphohydrolase (MNXR55934_i), EC 3.6.1.15
   H2O + Thiamine diphosphate <-> H(+) + thiamine(1+) monophosphate(2-) + phosphate  (intracellular)
   Genes: PFL_5517

10. 1-Deoxy-D-xylulose-5-phosphate pyruvate-lyase (carboxylating) (MNXR1819_i), EC 2.2.1.7
   H(+) + pyruvate + D-glyceraldehyde 3-phosphate <-> CO(2) + 1-deoxy-D-xylulose 5-phosphate(2-)  (intracellular)
   Genes: PFL_5510